Pathway: Galactose metabolism - Halomonas sp. 'Soap Lake #7'
KEGG pathway haso00052
Organism: Halomonas sp. 'Soap Lake #7' (Prokaryotes > Bacteria > other Gammaproteobacteria > Halomonas)
The steps and any description are KEGG's general ones. This genome's genes are matched to them by orthology.
Only part of this genome's gene assignments is listed here.
Class: Metabolism > Carbohydrate metabolism

Reactions
- UDP-alpha-D-galactose <=> UDP-glucose. UDP-glucose <=> UDP-alpha-D-galactose (R00291, EC 5.1.3.2). Catalysed by UDP-glucose 4-epimerase: B2G49_04145.
- D-Tagatose 6-phosphate <=> D-Tagatose 1,6-bisphosphate. D-Tagatose 6-phosphate + ATP <=> D-Tagatose 1,6-bisphosphate + ADP (R03236, EC 2.7.1.11). Catalysed by ATP-dependent phosphofructokinase / diphosphate-dependent phosphofructokinase: B2G49_06610.
- alpha-D-Glucose <=> alpha-D-Glucose 6-phosphate. ATP + alpha-D-Glucose <=> ADP + alpha-D-Glucose 6-phosphate (R01786, EC 2.7.1.2). Catalysed by glucokinase: B2G49_09530.
- Sucrose => D-Glucose + D-Fructose. Sucrose + H2O <=> D-Fructose + D-Glucose (R00801, EC 3.2.1.20). Catalysed by alpha-glucosidase: B2G49_09605, B2G49_09635.
- D-Glucose 1-phosphate <=> UDP-glucose. UTP + D-Glucose 1-phosphate <=> Diphosphate + UDP-glucose (R00289, EC 2.7.7.9). Catalysed by UTP--glucose-1-phosphate uridylyltransferase: B2G49_04375.
- D-Glucose 1-phosphate <=> alpha-D-Glucose 6-phosphate (R00959, EC 5.4.2.2). Catalysed by phosphoglucomutase: B2G49_04370; phosphomannomutase / phosphoglucomutase: B2G49_14035.
